Pyrimidine metabolism in Francisella tularensis subsp. holarctica F92
Subsystem of Path2Models BMID000000142138, a genome-scale metabolic model of Francisella tularensis subsp. holarctica F92. It holds 58 reactions and 37 genes.
The model assigns no subsystems; reactions are grouped by the KEGG pathway of their KEGG reaction, so a group may be only a fragment of its pathway. Arrows are two-way because the pipeline did not curate directions.

1. ATP:UMP phosphotransferase, EC 2.7.4.14, 2.7.4.22, 2.7.4.25, 2.7.4.4
   UDP + ADP <-> ATP + UMP(2-)  (intracellular)
   Genes: F92_01255 or F92_05620
   KEGG R00158

2. UMP:diphosphate phospho-alpha-D-ribosyltransferase, EC 2.4.2.9
   uracil + 5-phosphoribosyl diphosphate <-> diphosphate(3-) + UMP(2-)  (intracellular)
   Genes: F92_08420
   KEGG R00966

3. Orotidine-5'-phosphate:diphosphate phospho-alpha-D-ribosyl-transferase, EC 2.4.2.10
   orotate + 5-phosphoribosyl diphosphate <-> diphosphate(3-) + orotidine 5'-phosphate(3-)  (intracellular)
   Genes: F92_02765
   KEGG R01870

4. orotidine-5'-phosphate carboxy-lyase (UMP-forming), EC 4.1.1.23
   H(+) + orotidine 5'-phosphate(3-) <-> CO(2) + UMP(2-)  (intracellular)
   Genes: F92_00265
   KEGG R00965

5. ATP:uridine 5'-phosphotransferase, EC 2.7.1.48
   H(+) + ADP + UMP(2-) <-> uridine + ATP  (intracellular)
   Genes: F92_08495
   KEGG R00964

6. UTP:uridine 5'-phosphotransferase, EC 2.7.1.48
   2 H(+) + UDP + UMP(2-) <-> UTP (3-) + uridine  (intracellular)
   Genes: F92_08495
   KEGG R00967

7. GTP:uridine 5'-phosphotransferase, EC 2.7.1.48
   H(+) + uridine + GTP <-> H(+) + GDP(2-) + UMP(2-)  (intracellular)
   Genes: F92_08495
   KEGG R00968

8. GTP:cytidine 5'-phosphotransferase, EC 2.7.1.-, 2.7.1.48
   H(+) + cytidine + GTP <-> H(+) + GDP(2-) + CMP  (intracellular)
   Genes: F92_08495
   KEGG R00517

9. ITP:uridine 5'-phosphotransferase, EC 2.7.1.48
   2 H(+) + UMP(2-) + IDP <-> uridine + ITP(3-)  (intracellular)
   Genes: F92_08495
   KEGG R00970

10. ITP:cytidine 5'-phosphotransferase, EC 2.7.1.48
   2 H(+) + CMP + IDP <-> cytidine + ITP(3-)  (intracellular)
   Genes: F92_08495
   KEGG R00962

11. ATP:cytidine 5'-phosphotransferase, EC 2.7.1.-, 2.7.1.48, 2.7.1.76
   H(+) + CMP + ADP <-> ATP + cytidine  (intracellular)
   Genes: F92_08495
   KEGG R00513

12. UTP:cytidine 5'-phosphotransferase, EC 2.7.1.48
   2 H(+) + UDP + CMP <-> UTP (3-) + cytidine  (intracellular)
   Genes: F92_08495
   KEGG R00516

13. dATP:cytidine 5'-phosphotransferase, EC 2.7.1.48
   H(+) + CMP + dADP <-> dATP + cytidine  (intracellular)
   Genes: F92_08495
   KEGG R01548

14. dGTP:cytidine 5'-phosphotransferase, EC 2.7.1.48
   2 H(+) + CMP + dGDP <-> cytidine + dGTP(3-)  (intracellular)
   Genes: F92_08495
   KEGG R02091

15. dTTP:cytidine 5'-phosphotransferase, EC 2.7.1.48
   2 H(+) + dTDP + CMP <-> cytidine + dTTP(3-)  (intracellular)
   Genes: F92_08495
   KEGG R02096

16. dCTP:cytidine 5'-phosphotransferase, EC 2.7.1.48
   2 H(+) + CMP + dCDP <-> cytidine + dCTP(3-)  (intracellular)
   Genes: F92_08495
   KEGG R02371

17. dUTP:cytidine 5'-phosphotransferase, EC 2.7.1.48
   2 H(+) + CMP + dUDP <-> cytidine + dUTP(3-)  (intracellular)
   Genes: F92_08495
   KEGG R02372

18. Cytidine aminohydrolase, EC 3.5.4.5
   H(+) + H2O + cytidine <-> NH4(+) + uridine  (intracellular)
   Genes: F92_08260
   KEGG R01878

19. CTP aminohydrolase, EC 3.5.4.13
   H(+) + H2O + CTP(3-) <-> UTP (3-) + NH4(+)  (intracellular)
   Genes: F92_06685
   KEGG R00568

20. UTP:ammonia ligase (ADP-forming), EC 6.3.4.2
   2 H(+) + CTP(3-) + ADP + phosphate <-> UTP (3-) + NH4(+) + ATP  (intracellular)
   Genes: F92_07265
   KEGG R00571

21. dCTP aminohydrolase, EC 3.5.4.13, 3.5.4.14
   H(+) + H2O + dCTP(3-) <-> NH4(+) + dUTP(3-)  (intracellular)
   Genes: F92_06685
   KEGG R02325

22. dUTP:uridine 5'-phosphotransferase, EC 2.7.1.48
   2 H(+) + dUDP + UMP(2-) <-> uridine + dUTP(3-)  (intracellular)
   Genes: F92_08495
   KEGG R02332

23. dUTP nucleotidohydrolase, EC 3.6.1.19, 3.6.1.23
   H2O + dUTP(3-) <-> H(+) + diphosphate(3-) + dUMP  (intracellular)
   Genes: F92_01275 or F92_02990
   KEGG R02100

24. ATP:dUMP phosphotransferase, EC 2.7.4.14, 2.7.4.22, 2.7.4.25, 2.7.4.4, 2.7.4.9, 2.7.4.-
   dUDP + ADP <-> dUMP + ATP  (intracellular)
   Genes: F92_09195
   KEGG R02098

25. ATP:deoxyuridine 5'-phosphotransferase, EC 2.7.1.21, 2.7.1.76
   H(+) + dUMP + ADP <-> ATP + 2'-deoxyuridine  (intracellular)
   Genes: F92_04915
   KEGG R02099

26. Deoxycytidine aminohydrolase, EC 3.5.4.14, 3.5.4.5
   H(+) + H2O + 2'-deoxycytidine <-> NH4(+) + 2'-deoxyuridine  (intracellular)
   Genes: F92_08260
   KEGG R02485

27. deoxyuridine:orthophosphate 2-deoxy-D-ribosyltransferase, EC 2.4.2.1, 2.4.2.2, 2.4.2.23, 2.4.2.4
   2'-deoxyuridine + phosphate <-> uracil + 2-deoxy-alpha-D-ribose 1-phosphate(2-)  (intracellular)
   Genes: F92_08135
   KEGG R02484

28. Uridine:phosphate alpha-D-ribosyltransferase, EC 2.4.2.2, 2.4.2.3
   uridine + phosphate <-> uracil + alpha-D-ribose 1-phosphate(2-)  (intracellular)
   Genes: F92_08255
   KEGG R01876

29. 5,10-Methylenetetrahydrofolate:dUMP C-methyltransferase, EC 2.1.1.45
   (6R)-5,10-methylenetetrahydrofolate + dUMP <-> dTMP + dihydrofolate(2-)  (intracellular)
   Genes: F92_03925
   KEGG R02101

30. ATP:dTMP phosphotransferase, EC 2.7.4.12, 2.7.4.9
   dTDP + ADP <-> dTMP + ATP  (intracellular)
   Genes: F92_09195
   KEGG R02094

31. ATP:thymidine 5'-phosphotransferase, EC 2.7.1.21
   H(+) + dTMP + ADP <-> ATP + thymidine  (intracellular)
   Genes: F92_04915
   KEGG R01567

32. UTP:RNA uridylyltransferase, EC 2.7.7.48, 2.7.7.52, 2.7.7.6
   diphosphate(3-) + A 3'-phosphopolynucleotide <-> UTP (3-) + A 3'-phosphopolynucleotide  (intracellular)
   Genes: F92_01430 or F92_03365 or F92_08490 or F92_09655 or F92_09660
   KEGG R00443

33. polyribonucleotide:phosphate uridylyltransferase, EC 2.7.7.8
   UDP + A 3'-phosphopolynucleotide <-> A 3'-phosphopolynucleotide + phosphate  (intracellular)
   Genes: F92_08510
   KEGG R00438

34. CTP:RNA cytidylyltransferase (DNA-directed), EC 2.7.7.48, 2.7.7.6
   A 3'-phosphopolynucleotide + CTP(3-) <-> diphosphate(3-) + A 3'-phosphopolynucleotide  (intracellular)
   Genes: F92_01430 or F92_03365 or F92_08490 or F92_09655 or F92_09660
   KEGG R00442

35. polyribonucleotide:phosphate cytidylyltransferase, EC 2.7.7.8
   CDP + A 3'-phosphopolynucleotide <-> A 3'-phosphopolynucleotide + phosphate  (intracellular)
   Genes: F92_08510
   KEGG R00440

36. Deoxycytidine triphosphate:DNA deoxynucleotidyltransferase (DNA-directed), EC 2.7.7.7
   diphosphate(3-) + DNA <-> dCTP(3-) + DNA  (intracellular)
   Genes: F92_00010 or F92_01165 or F92_02560 or F92_05545 or F92_08875 or F92_09225 or F92_10500 or F92_10540
   KEGG R00377

37. dCTP:uridine 5'-phosphotransferase, EC 2.7.1.48
   2 H(+) + dCDP + UMP(2-) <-> uridine + dCTP(3-)  (intracellular)
   Genes: F92_08495
   KEGG R02327

38. ATP:dCDP phosphotransferase, EC 2.7.4.6
   H(+) + ATP + dCDP <-> dCTP(3-) + ADP  (intracellular)
   Genes: F92_07260
   KEGG R02326

39. dATP:uridine 5'-phosphotransferase, EC 2.7.1.48
   H(+) + dADP + UMP(2-) <-> dATP + uridine  (intracellular)
   Genes: F92_08495
   KEGG R01549

40. dGTP:uridine 5'-phosphotransferase, EC 2.7.1.48
   2 H(+) + dGDP + UMP(2-) <-> uridine + dGTP(3-)  (intracellular)
   Genes: F92_08495
   KEGG R01880

41. dTTP:uridine 5'-phosphotransferase, EC 2.7.1.48
   2 H(+) + dTDP + UMP(2-) <-> uridine + dTTP(3-)  (intracellular)
   Genes: F92_08495
   KEGG R02097

42. deoxythymidine triphosphate:DNA deoxynucleotidyltransferase (DNA-directed), EC 2.7.7.7
   diphosphate(3-) + DNA <-> dTTP(3-) + DNA  (intracellular)
   Genes: F92_00010 or F92_01165 or F92_02560 or F92_05545 or F92_08875 or F92_09225 or F92_10500 or F92_10540
   KEGG R00378

43. ATP:dTDP phosphotransferase, EC 2.7.4.6
   H(+) + dTDP + ATP <-> dTTP(3-) + ADP  (intracellular)
   Genes: F92_07260
   KEGG R02093

44. Uridine triphosphate pyrophosphohydrolase, EC 3.1.3.31, 3.1.4.1, 3.6.1.19, 3.6.1.23, 3.6.1.8, 3.6.1.9
   H(+) + diphosphate(3-) + UMP(2-) <-> UTP (3-) + H2O  (intracellular)
   Genes: F92_02990
   KEGG R00662

45. ATP:UDP phosphotransferase, EC 2.7.4.6
   H(+) + UDP + ATP <-> UTP (3-) + ADP  (intracellular)
   Genes: F92_07260
   KEGG R00156

46. UTP:L-glutamine amido-ligase (ADP-forming), EC 6.3.4.2
   2 H(+) + CTP(3-) + ADP + L-glutamate + phosphate <-> UTP (3-) + H2O + ATP + L-glutamine zwitterion  (intracellular)
   Genes: F92_07265
   KEGG R00573

47. hydrogen-carbonate:L-glutamine amido-ligase (ADP-forming, carbamate-phosphorylating), EC 6.3.5.5
   H2O + 2 ATP + L-glutamine zwitterion + bicarbonate <-> 2 H(+) + carbamoyl phosphate(2-) + 2 ADP + L-glutamate + phosphate  (intracellular)
   Genes: F92_00175 or F92_00180
   KEGG R00575

48. carbamoyl-phosphate:L-aspartate carbamoyltransferase, EC 2.1.3.2
   H(+) + N-carbamoyl-L-aspartate(2-) + phosphate <-> carbamoyl phosphate(2-) + L-aspartate(1-)  (intracellular)
   Genes: F92_00170
   KEGG R01397

49. ATP:dUDP phosphotransferase, EC 2.7.4.6
   H(+) + ATP + dUDP <-> dUTP(3-) + ADP  (intracellular)
   Genes: F92_07260
   KEGG R02331

50. (S)-dihydroorotate:fumarate oxidoreductase, EC 1.3.98.1
   orotate + succinate(2-) <-> (S)-dihydroorotate + fumarate(2-)  (intracellular)
   Genes: F92_00270
   KEGG R01867

51. (S)-dihydroorotate amidohydrolase, EC 3.5.2.3
   H2O + (S)-dihydroorotate <-> H(+) + N-carbamoyl-L-aspartate(2-)  (intracellular)
   Genes: F92_00195
   KEGG R01993

52. (S)-dihydroorotate:quinone oxidoreductase, EC 1.3.5.2
   orotate + a quinol <-> a quinone + (S)-dihydroorotate  (intracellular)
   Genes: F92_00270
   KEGG R01868

53. (S)-dihydroorotate:NAD+ oxidoreductase, EC 1.3.1.14, 1.3.3.2, 1.3.99.11
   H(+) + NADH(2-) + orotate <-> (S)-dihydroorotate + NAD(+)  (intracellular)
   Genes: F92_00270
   KEGG R01869

54. ATP:CDP phosphotransferase, EC 2.7.4.3, 2.7.4.6
   H(+) + CDP + ATP <-> CTP(3-) + ADP  (intracellular)
   Genes: F92_07260
   KEGG R00570

55. ATP:CMP phosphotransferase, EC 2.7.4.14, 2.7.4.25, 2.7.4.3
   CDP + ADP <-> ATP + CMP  (intracellular)
   Genes: F92_05620
   KEGG R00512

56. NADPH:oxidized-thioredoxin oxidoreductase, EC 1.6.4.5, 1.8.1.9
   H(+) + thioredoxin disulfide + NADPH <-> thioredoxin + NADP(+)  (intracellular)
   Genes: F92_08705
   KEGG R02016

57. ATP:dCMP phosphotransferase, EC 2.7.4.14, 2.7.4.25, 2.7.4.-
   dCDP + ADP <-> dCMP(2-) + ATP  (intracellular)
   Genes: F92_05620
   KEGG R01665

58. dCDP nucleotidohydrolase, EC 3.6.1.12, 3.6.1.15, 3.6.1.19, 3.6.1.6, 3.6.1.9
   H2O + dCDP <-> H(+) + dCMP(2-) + phosphate  (intracellular)
   Genes: F92_05620
   KEGG R01667